Pathway: Teichoic acid biosynthesis - Roseburia intestinalis M50/1
KEGG pathway rim00552
Organism: Roseburia intestinalis M50/1 (Prokaryotes > Bacteria > Clostridia > Roseburia)
The steps and any description are KEGG's general ones. This genome's genes are matched to them by orthology.
Class: Metabolism > Glycan biosynthesis and metabolism

Teichoic acids (TAs) are a class of cell surface glycopolymers found in the cell wall of Gram-positive bacteria. They are anionic polymers consisting of glycerol phosphate (GroP) or ribitol phosphate (RboP) repeat units linked by phosphodiester bonds. There are two types of teichoic acids: wall teichoic acid (WTA), which is attached to peptidoglycan by a disaccharide linkage unit, and lipoteichoic acid (LTA), which is attached to the plasma membrane by the Glc-DAG anchor. The repat units of both WTA and LTA may further be modified by glycosyl residues and/or D-alanine esters, generating structural variations.

## Reactions
- CDP-choline + (FucNAc4N)1 (GalNAc)2 (Glc)1 (Rib-ol)1 (P)1 (PP-Und)1 => (Cho)1 (FucNAc4N)1 (GalNAc)2 (Glc)1 (Rib-ol)1 (P)2 (PP-Und)1. CDP-choline + G13199 <=> CMP + G13200 (R12821, EC 2.7.8.-). Catalysed by lipopolysaccharide cholinephosphotransferase: ROI_07390, ROI_04750.
- di-trans,poly-cis-Undecaprenyl diphosphate => di-trans,poly-cis-Undecaprenyl phosphate. di-trans,poly-cis-Undecaprenyl diphosphate + H2O <=> di-trans,poly-cis-Undecaprenyl phosphate + Orthophosphate (R05627, EC 3.6.1.27). Catalysed by undecaprenyl-diphosphatase: ROI_22570, ROI_23300.
- N-Acetyl-alpha-D-glucosaminyl-diphospho-ditrans,octacis-undecaprenol + UDP-N-acetyl-D-mannosamine => N-Acetyl-beta-D-mannosaminyl-(1->4)-N-acetyl-alpha-D-glucosaminyl-diphospho-ditrans,octacis-undecaprenol. UDP-N-acetyl-D-mannosamine + N-Acetyl-alpha-D-glucosaminyl-diphospho-ditrans,octacis-undecaprenol <=> N-Acetyl-beta-D-mannosaminyl-(1->4)-N-acetyl-alpha-D-glucosaminyl-diphospho-ditrans,octacis-undecaprenol + UDP (R06129, EC 2.4.1.187). Catalysed by N-acetylglucosaminyldiphosphoundecaprenol N-acetyl-beta-D-mannosaminyltransferase: ROI_08220, ROI_30410.
- CDP-ribitol + Und-PP-GlcNAc-ManNAc-GroP-RboP => PolyRboP-WTA. n CDP-ribitol + Und-PP-GlcNAc-ManNAc-GroP-RboP <=> n CMP + PolyRboP-WTA (R12865, EC 2.7.8.47). Catalysed by CDP-ribitol ribitolphosphotransferase / teichoic acid ribitol-phosphate polymerase: ROI_04730.
- (GlcNAc)1 (Gro)2 (ManNAc)1 (P)2 (PP-Und)1 + CDP-ribitol => (GlcNAc)1 (Gro)2 (ManNAc)1 (Rib-ol)1 (*)1 (P)3 (PP-Und)1. n CDP-ribitol + G13172 <=> n CMP + G13173 (R12869, EC 2.7.8.14). Catalysed by CDP-ribitol ribitolphosphotransferase / teichoic acid ribitol-phosphate polymerase: ROI_04730.
- UDP-D-glucose + 1,2-Diacyl-sn-glycerol => beta-Glc-DAG. UDP-D-glucose + 1,2-Diacyl-sn-glycerol <=> UDP + beta-Glc-DAG (R12898, EC 2.4.1.315). Catalysed by processive 1,2-diacylglycerol beta-glucosyltransferase: ROI_16830.
- UDP-D-glucose + beta-Glc-DAG => Glc2-DAG. UDP-D-glucose + beta-Glc-DAG <=> UDP + Glc2-DAG (R12899, EC 2.4.1.315). Catalysed by processive 1,2-diacylglycerol beta-glucosyltransferase: ROI_16830.

## Other genes on the map
- ROI_08390: cell envelope-related function transcriptional attenuator common domain [K01005; EC 2.7.8.-]
- ROI_34530: cell envelope-related function transcriptional attenuator common domain [K01005; EC 2.7.8.-]
